Bordetella pertussis Tohama I (ModelSEED/ProjectNotebooks): genome-scale metabolic model of Bordetella pertussis Tohama I
File Bordetella pertussis Tohama I.xml in the GitHub repository ModelSEED/ProjectNotebooks.

The model has 1168 reactions, 1026 metabolites and 783 genes. Metabolites by compartment: cytosol 957, extracellular space 69.
The model file names no subsystems; reactions are grouped by the subsystem or pathway that their identifiers have in BiGG, VMH, KEGG or MetaCyc, so a group may be only a fragment of its pathway.

Subsystems (reactions, genes):
- Reactions with no subsystem: 434, 245
- Transport: 77, 116
- Exchange and demand reactions: 70, 0
- Fatty acid biosynthesis: 39, 17
- Purine metabolism: 37, 30
- Pyrimidine metabolism: 31, 29
- Arginine and proline metabolism: 26, 26
- Glycine, serine and threonine metabolism: 22, 32
- Valine, leucine and isoleucine degradation: 21, 33
- Porphyrin and chlorophyll metabolism: 19, 14
- Fatty acid elongation: 18, 22
- Phenylalanine, tyrosine and tryptophan biosynthesis: 18, 18
- Lipopolysaccharide biosynthesis: 18, 15
- Glycolysis / Gluconeogenesis: 14, 20
- Glyoxylate and dicarboxylate metabolism: 13, 12
- Folate biosynthesis: 13, 9
- Alanine, aspartate and glutamate metabolism: 13, 20
- Vitamin B6 metabolism: 12, 10
- Pantothenate and CoA biosynthesis: 12, 11
- Terpenoid backbone biosynthesis: 12, 8
- Cysteine and methionine metabolism: 11, 9
- Citrate cycle (TCA cycle): 11, 11
- Histidine metabolism: 11, 15
- Nicotinate and nicotinamide metabolism: 11, 9
- Ubiquinone and other terpenoid-quinone biosynthesis: 10, 10
- Valine, leucine and isoleucine biosynthesis: 10, 10
- Propanoate metabolism: 10, 12
- Lysine biosynthesis: 9, 7
- Riboflavin metabolism: 9, 7
- Pyruvate metabolism: 9, 14
- One carbon pool by folate: 7, 5
- Amino sugar and nucleotide sugar metabolism: 7, 5
- Thiamine metabolism: 7, 7
- Peptidoglycan biosynthesis: 6, 4
- Phenylalanine metabolism: 5, 8
- Glycerophospholipid metabolism: 5, 3
- Pentose phosphate pathway: 5, 5
- Fatty Acid Degradation: 5, 23
- Glutathione metabolism: 5, 12
- Streptomycin biosynthesis: 5, 7
- Benzoate degradation: 5, 11
- Biotin metabolism: 4, 5
- beta-Alanine metabolism: 4, 6
- Lysine degradation: 3, 6
- Methane metabolism: 3, 3
- Synthesis and degradation of ketone bodies: 3, 6
- Carotenoid biosynthesis: 3, 2
- Naphthalene degradation: 3, 1
- Tryptophan metabolism: 3, 3
- Pentose and glucuronate interconversions: 3, 5
- D-Alanine metabolism: 3, 5
- catechol degradation to beta-ketoadipate: 2, 2
- Fructose and mannose metabolism: 2, 3
- Carbon fixation in photosynthetic organisms: 2, 2
- Taurine and hypotaurine metabolism: 2, 2
- Butanoate metabolism: 2, 2
- Ascorbate and aldarate metabolism: 2, 1
- Nitrogen metabolism: 2, 1
- Lipid A-core biosynthesis (E. coli K-12): 2, 2
- aerobic respiration I (cytochrome c): 2, 6
- Glycerolipid metabolism: 2, 4
- glycerol-3-phosphate to cytochrome bo oxidase electron transfer: 2, 1
- long-chain fatty acid activation: 2, 9
- Inositol phosphate metabolism: 2, 2
- Starch and sucrose metabolism: 2, 2
- D-Glutamine and D-glutamate metabolism: 2, 2
- L-lysine biosynthesis I: 1, 2
- enterobacterial common antigen biosynthesis: 1, 1
- Tropane, piperidine and pyridine alkaloid biosynthesis: 1, 0
- rubber biosynthesis: 1, 1
- Phosphonate and phosphinate metabolism: 1, 1
- molybdenum cofactor biosynthesis: 1, 4
- Dioxin degradation: 1, 1
- Cyanoamino acid metabolism: 1, 5
- superpathway of purine nucleotides de novo biosynthesis II: 1, 1
- ophiobolin F biosynthesis: 1, 2
- L-valine degradation I: 1, 1
- superpathway of methylglyoxal degradation: 1, 1
- superpathway of histidine, purine, and pyrimidine biosynthesis: 1, 1
- pyruvate fermentation to hexanol (engineered): 1, 5
- superoxide radicals degradation: 1, 1
- Polycyclic aromatic hydrocarbon degradation: 1, 1
- Sulfur metabolism: 1, 1
- superpathway of phospholipid biosynthesis I (bacteria): 1, 2
- superpathway of (Kdo)2-lipid A biosynthesis: 1, 1
- superpathway of chorismate metabolism: 1, 1
- Carbon fixation pathways in prokaryotes: 1, 5
- ATP biosynthesis: 1, 8
- (aminomethyl)phosphonate degradation: 1, 1
- aminopropanol phosphate biosynthesis II: 1, 0

Biomass reaction Biomass: 4.3554e-05 Fe2+ + 2.54065e-05 Sulfate + 0.5 Protein + 3.29153e-06 NADP + 5.0813e-06 CTP + 6.76407e-05 Bactoprenyl diphosphate + 7.97067e-06 GSH + 1.38581e-05 PPi + 7.0492e-06 AMP + 5.5057e-06 Tetrahydrofolate + 3.35954e-06 Ubiquinone-8 + 1.66889e-05 Dianteisoheptadecanoylphosphatidylglycerol + 3.75235e-05 Zn2+ + 6.96864e-05 Cl- + 0.000101626 Mg + 3.97235e-06 Heme + 8.54993e-06 Stearoylcardiolipin (B. subtilis) + 6.25391e-05 K+ + 0.05 mRNA + 6.11284e-06 S-Adenosyl-L-methionine + 7.57461e-06 CMP + 4.3554e-05 fe3 + 9.91473e-06 Pyridoxal phosphate + 1.60875e-05 Phosphatidylglycerol dioctadecanoyl + 4.13394e-05 Co2+ + 4.43459e-05 Mn2+ + 0.025 DNA + 8.89047e-06 Anteisoheptadecanoylcardiolipin (B. subtilis) + 6.08236e-06 CDP + 5.1784e-06 10-Formyltetrahydrofolate + 6.48677e-06 Riboflavin + 3.19244e-06 CoA + 6.09756e-05 Ca2+ + 3.68433e-06 NAD + 8.89047e-06 Isoheptadecanoylcardiolipin (B. subtilis) + 1.64799e-05 Spermidine + 40 H2O + 2.68615e-06 Siroheme + 6.73764e-06 GMP + 5.53067e-06 GDP + 4.69043e-06 GTP + 5.76602e-06 TPP + 3.11497e-06 FAD + 2.71003e-05 Putrescine + 1.66889e-05 Diisoheptadecanoylphosphatidylglycerol + 5.33703e-06 5-Methyltetrahydrofolate + 3.87147e-05 Cu2+ + 6.832e-06 ACP + 40 ATP + 3.15338e-05 Peptidoglycan polymer (n subunits) + 1.49844e-05 core oligosaccharide lipid A => 6.832e-06 apo-ACP + 3.15338e-05 Peptidoglycan polymer (n-1 subunits) + 40 H+ + 40 Phosphate + Biomass + 40 ADP